One subsystem of RA11 (SystemsBioinformatics/pub-data), a genome-scale metabolic model of Pseudomonas putida KT2440: 9 reactions and 17 genes.

1. succinyl-CoA synthetase;succinyl-CoA synthetase (ADP-forming);succinyl-CoA ligase;succinate-CoA ligase;Succinyl-CoA ligase, EC 6.2.1.5
   ATP + CoA + succinate <-> ADP + phosphate + succinyl-CoA  (system)
   Genes: PP_4185 or PP_4186

2. malate dehydrogenase;malate dehydrogenase (NAD);malate dehydrogenase (NAD-linked), EC 1.1.1.37
   (S)-malate + NAD+ <-> NADH + oxaloacetate + H+  (system)
   Genes: PP_0654

3. citrate synthase;, EC 2.3.3.16, 2.3.3.1
   acetyl-CoA + oxaloacetate + H2O -> citrate + CoA + H+  (system)
   Genes: PP_4194

4. aconitase;citrate hydro-lyase (cis-aconitate-forming);aconitate hydratase;citrate dehydratase;Cytoplasmic aconitate hydratase
   citrate <-> cis-aconitate + H2O  (system)
   Genes: PP_2112 or PP_2336 or PP_2339

5. aconitate hydratase;D-threo-isocitrate hydro-lyase (cis-aconitate-forming);aconitase
   cis-aconitate + H2O <-> D-threo-isocitrate  (system)
   Genes: PP_2112 or PP_2336 or PP_2339

6. isocitrate dehydrogenase;NADP-dependent isocitrate dehydrogenase;NADP+-dependent isocitrate dehydrogenase, EC 1.1.1.42
   NADP+ + D-threo-isocitrate <-> 2-oxoglutarate + CO2 + NADPH  (system)
   Genes: PP_4012

7. dihydrolipoamide dehydrogenase;2-ketoglutarate dehydrogenase;2-oxoglutarate dehydrogenase
   2-oxoglutarate + CoA + NAD+ -> CO2 + NADH + succinyl-CoA  (system)
   Genes: PP_4187 or PP_4188 or PP_4189

8. malate:quinone oxidoreductase, EC 1.1.5.4
   ETR-Quinones + (S)-malate -> ETR-Quinols + oxaloacetate  (system)
   Genes: PP_0751 or PP_1251 or PP_2925

9. fumarase;fumarase B;fumarate hydratase;fumarase C;;fumarase A, EC 4.2.1.2
   (S)-malate <-> fumarate + H2O  (system)
   Genes: PP_0897 or PP_0944 or PP_1755

Subsystem: TCA cycle I (prokaryotic)